One subsystem of salty-1119-2201-3+ (johnmay/metingear), a genome-scale metabolic model of Salmonella enterica subsp. enterica serovar Typhimurium str. LT2: 4 reactions and 7 genes.

- 2 Glyoxylate + H => CO2 + 2-Hydroxy-3-oxopropanoate in the cytosol. glyoxalate carboligase (EC 4.1.1.47), encoded by gcl.
- ATP + R-Glycerate => ADP + H + 3-Phospho-D-glycerate in the cytosol. glycerate kinase (EC 2.7.1.31), encoded by STM2959 or STM2492 or garK or glxK.
- H + Nicotinamide-adenine-dinucleotide--reduced + Glyoxylate => Nicotinamide-adenine-dinucleotide + Glycolate in the cytosol. Glycolate dehydrogenase NAD (EC 1.1.1.26, 1.1.1.29, 1.1.1.79), encoded by yiaE or ycdW.
- H + Nicotinamide-adenine-dinucleotide-phosphate--reduced + Glyoxylate => Nicotinamide-adenine-dinucleotide-phosphate + Glycolate in the cytosol. Glycolate dehydrogenase NADP (EC 1.1.1.79), encoded by yiaE or ycdW.

Subsystem: Glyoxylate Metabolism